Reactions with no subsystem in Aspergillus fumigatus (part 1 of 7)
Subsystem of Model Exported from COBRA Toolbox (Chao-NNU/Pan-genome-sacle-metabolic-model-of-Aspergillus), a genome-scale metabolic model of Aspergillus fumigatus. It holds 1226 reactions and 537 genes.

reaction | equation | compartment | EC | gene rule | PMID
UF00314_C: hydrogen-peroxide:hydrogen-peroxide oxidoreductase (1.11.1.6|1.11.1.21) | 2 hydrogen peroxide -> 2 H2O + dioxygen | cytosol | 1.11.1.6, 1.11.1.21 | KAH2046031.1 | -
UF00322_C: L-Cysteine:oxygen oxidoreductase (1.13.11.20) | L-cysteine zwitterion + dioxygen -> 3-sulfino-L-alanine(1-) + H+ | cytosol | 1.13.11.20 | KAH2047538.1 or KAH2046832.1 | -
UF01193_C: 3-sulfino-L-alanine:2-oxoglutarate aminotransferase (2.6.1.1) | 3-sulfino-L-alanine(1-) + 2-oxoglutarate -> 3-sulfinopyruvate + L-glutamate | cytosol | 2.6.1.1 | KAH2037163.1 or KAH2046983.1 | -
UF01712_C: (3.13.1) | 3-sulfinopyruvate + H2O -> H+ + pyruvate + sulfite | cytosol | 3.13.1.- | - | -
UF00103_C: (S)-Lactate:NAD+ oxidoreductase (1.1.1.27) | (S)-lactate + NAD(1-) <-> H+ + NADH(2-) + pyruvate | cytosol | 1.1.1.27 | KAH2041890.1 | -
UF00014_C: primary alcohol:NAD+ oxidoreductase (1.1.1.1) | 2-Methylbutanal + H+ + NADH(2-) <-> 2-methylbutan-1-ol + NAD(1-) | cytosol | 1.1.1.1 | KAH2051106.1 or KAH2049245.1 or KAH2049642.1 | -
UF00016_C: primary alcohol:NAD+ oxidoreductase (1.1.1.1) | 2-methylpropanal + H+ + NADH(2-) <-> isobutanol + NAD(1-) | cytosol | 1.1.1.1 | KAH2051106.1 or KAH2049245.1 or KAH2049642.1 | -
UF00019_C: choline dehydrogenase (1.1.1.1) | choline + NAD(1-) <-> betaine aldehyde + H+ + NADH(2-) | cytosol | 1.1.1.1 | KAH2051106.1 or KAH2049245.1 or KAH2049642.1 | -
UF00020_C: choline dehydrogenase (1.1.1.1) | betaine aldehyde + H+ + NADPH(4-) -> choline + NADP(3-) | cytosol | 1.1.1.1 | KAH2051106.1 or KAH2049245.1 or KAH2049642.1 | -
UF01330_C: ATP:choline phosphotransferase (2.7.1.32) | ATP(4-) + choline -> ADP(3-) + choline phosphate(1-) + H+ | cytosol | 2.7.1.32 | KAH2044650.1 | -
UF00455_C: 2'-Deoxyadenosine 5'-diphosphate:oxidized-thioredoxin 2'-oxidoreductase (1.17.4.1) | ADP(3-) + reduced thioredoxin -> dADP(3-) + H2O + oxidized thioredoxin | cytosol | 1.17.4.1 | KAH2058974.1 | -
UF01340_C: dATP:pyruvate 2-O-phosphotransferase (2.7.1.40) | dADP(3-) + H+ + phosphonatoenolpyruvate -> dATP(4-) + pyruvate | cytosol | 2.7.1.40 | KAH2054960.1 | -
UF01265_C: dATP:D-glucose 6-phosphotransferase (2.7.1.1) | dATP(4-) + alpha-D-glucose -> dADP(3-) + alpha-D-glucose 6-phosphate(2-) + H+ | cytosol | 2.7.1.1 | KAH2049279.1 | -
UF01456_C: ATP:dADP phosphotransferase (2.7.4.6) | ATP(4-) + dADP(3-) <-> ADP(3-) + dATP(4-) | cytosol | 2.7.4.6 | KAH2048272.1 | -
UF01315_C: ATP:adenosine 5'-phosphotransferase (2.7.1.20|2.7.1.74) | adenosine + ATP(4-) <-> ADP(3-) + AMP(2-) + H+ | cytosol | 2.7.1.20, 2.7.1.74 | KAH2042417.1 | -
UF01344_C: ATP:pyruvate 2-O-phosphotransferase (2.7.1.40) | ADP(3-) + H+ + phosphonatoenolpyruvate -> ATP(4-) + pyruvate | cytosol | 2.7.1.40 | KAH2054960.1 | -
UF00540_C: (S)-2-amino-6-oxohexanoate:NADP+ oxidoreductase (ATP-forming) (1.2.1.95) | L-2-aminoadipate(1-) + ATP(4-) + H+ + NADPH(4-) -> L-2-aminoadipate 6-semialdehyde + AMP(2-) + NADP(3-) + diphosphate(3-) | cytosol | 1.2.1.95 | KAH2050724.1 | -
UF00761_C: N6-(L-1.3-Dicarboxypropyl)-L-lysine:NADP+ oxidoreductase (1.5.1.10) | L-2-aminoadipate 6-semialdehyde + L-glutamate + H+ + NADPH(4-) -> H2O + NADP(3-) + L-saccharopinate | cytosol | 1.5.1.10 | KAH2050714.1 | -
UF00074_C: ethylene glycol dehydrogenase (1.1.1.2) | glycolaldehyde + H+ + NADPH(4-) <-> ethylene glycol + NADP(3-) | cytosol | 1.1.1.2 | KAH2052974.1 or KAH2053669.1 or KAH2045195.1 | -
UF00112_C: S-(hydroxymethyl)glutathione:NADP+ oxidoreductase (1.1.1.284) | S-(hydroxymethyl)glutathione(1-) + NADP(3-) <-> S-formylglutathionate(1-) + H+ + NADPH(4-) | cytosol | 1.1.1.284 | KAH2051106.1 | -
UF00015_C: primary alcohol:NAD+ oxidoreductase (1.1.1.1) | 2-Methylbutanal + H+ + NADPH(4-) -> 2-methylbutan-1-ol + NADP(3-) | cytosol | 1.1.1.1 | KAH2051106.1 or KAH2049245.1 or KAH2049642.1 | -
UF00246_C: (S)-Malate:NADP+ oxidoreductase(oxaloacetate-decarboxylating) (1.1.1.40) | (S)-malate + NADP(3-) -> CO2 + NADPH(4-) + pyruvate | cytosol | 1.1.1.40, 1.1.1.38 | KAH2046397.1 | -
UF00017_C: alcohol dehydrogenase (isobutanol) (1.1.1.1) | 2-methylpropanal + H+ + NADPH(4-) -> isobutanol + NADP(3-) | cytosol | 1.1.1.1 | KAH2051106.1 or KAH2049245.1 or KAH2049642.1 | -
UF00251_C: Isocitrate:NADP+ oxidoreductase (decarboxylating) (1.1.1.42) | isocitric acid + NADP(3-) -> 2-oxoglutarate + CO2 + NADPH(4-) | cytosol | 1.1.1.42 | KAH2051734.1 | -
UF00242_C: (R)-2-hydroxyglutarate:NAD+ 2-oxidireductase (1.1.1.399) | (R)-2-hydroxyglutarate + NAD(1-) <-> 2-oxoglutarate + H+ + NADH(2-) | cytosol | 1.1.1.399 | KAH2049651.1 | -
UF00307_C: For malate/oxaloacetate (1.1.99.40) | 2-oxoglutarate + (S)-malate <-> (R)-2-hydroxyglutarate + oxaloacetate(2-) | cytosol | 1.1.99.40 | KAH2057158.1 | -
UF00309_C: (R)-2-hydroxyglutarate:pyruvate oxidoreductase [(R)-lactate-forming] (1.1.99.40) | 2-oxoglutarate + (R)-lactate <-> (R)-2-hydroxyglutarate + pyruvate | cytosol | 1.1.99.40 | KAH2057158.1 | -
UF01226_C: L-Serine:pyruvate aminotransferase (2.6.1.51) | pyruvate + L-serine zwitterion <-> L-alanine zwitterion + 3-hydroxypyruvate | cytosol | 2.6.1.51 | KAH2058749.1 | -
UF01034_C: 8-amino-7-oxononanoate synthase (2.3.1.47) | L-alanine zwitterion + H+ + pimeloyl-CoA(5-) -> 8-amino-7-oxononanoic acid zwitterion + CO2 + coenzyme A(4-) | cytosol | 2.3.1.47 | KAH2052719.1 | -
UF01232_C: S-Adenosyl-L-methionine:8-amino-7-oxononanoate aminotransferase (2.6.1.62) | 8-amino-7-oxononanoic acid zwitterion + S-adenosyl-L-methionine zwitterion + H+ <-> S-adenosyl-4-methylthio-2-oxobutanoate + 7,8-diaminononanoate cation | cytosol | 2.6.1.62 | KAH2058482.1 | -
UF02373_C: 7.8-Diaminononanoate:carbon-dioxide cyclo-ligase (6.3.3.3) | ATP(4-) + CO2 + 7,8-diaminononanoate cation -> ADP(3-) + dethiobiotin(1-) + 3 H+ + phosphate | cytosol | 6.3.3.3 | KAH2058482.1 | -
UF01405_C: ATP:3-phospho-D-glycerate 1-phosphotransferase (2.7.2.3) | 3-phosphonato-D-glyceroyl phosphate(4-) + ADP(3-) <-> 3-phosphonato-D-glycerate(3-) + ATP(4-) | cytosol | 2.7.2.3 | KAH2058672.1 | -
UF00282_C: 3-Phospho-D-glycerate:NAD+ 2-oxidoreductase (1.1.1.95) | 3-phosphonato-D-glycerate(3-) + NAD(1-) -> 3-phosphonatooxypyruvate(3-) + H+ + NADH(2-) | cytosol | 1.1.1.95 | KAH2049651.1 | -
UF01227_C: 3-Phosphoserine:2-oxoglutarate aminotransferase (2.6.1.52) | 3-phosphonatooxypyruvate(3-) + L-glutamate -> 2-oxoglutarate + O-phosphonato-L-serine | cytosol | 2.6.1.52 | KAH2049474.1 | -
UF00726_C: L-glutamate:NAD+ oxidoreductase (transaminating) (1.4.1.14) | 2-oxoglutarate + L-glutamine zwitterion + H+ + NADH(2-) -> 2 L-glutamate + NAD(1-) | cytosol | 1.4.1.14 | KAH2043208.1 | -
UF00730_C: L-glutamate:NAD+ oxidoreductase (deaminating) (1.4.1.2|1.4.1.3) | L-glutamate + H2O + NAD(1-) -> 2-oxoglutarate + H+ + NADH(2-) + ammonium | cytosol | 1.4.1.2, 1.4.1.3 | KAH2041951.1 | -
UF00736_C: L-glutamate:NADP+ oxidoreductase (deaminating) (1.4.1.3|1.4.1.4|1.4.1.13) | 2-oxoglutarate + H+ + NADPH(4-) + ammonium -> L-glutamate + H2O + NADP(3-) | cytosol | 1.4.1.3, 1.4.1.4, 1.4.1.13 | KAH2043208.1 | -
UF01196_C: L-Aspartate:2-oxoglutarate aminotransferase (2.6.1.1) | L-glutamate + oxaloacetate(2-) <-> 2-oxoglutarate + L-aspartate | cytosol | 2.6.1.1 | KAH2037163.1 or KAH2046983.1 | -
UF01068_C: acetyl-CoA:2-oxoglutarate C-acetyltransferase (thioester-hydrolysing. carboxymethyl forming) (2.3.3.14) | acetyl-CoA(4-) + 2-oxoglutarate + H2O -> coenzyme A(4-) + H+ + (2R)-homocitrate(3-) | cytosol | 2.3.3.14 | KAH2046988.1 | -
UF00973_C: Acyl-CoA:1-acyl-sn-glycero-3-phosphoethanolamine O-acyltransferase (2.3.1.23) | coenzyme A(4-) + phosphatidylethanolamine zwitterion -> 1-acyl-sn-glycero-3-phosphoethanolamine + acyl-CoA + 2 H+ | cytosol | 2.3.1.23 | KAH2049483.1 | -
UF01539_C: 1-Acyl-sn-glycero-3-phosphoethanolamine aldehydohydrolase (3.1.1.5) | 1-acyl-sn-glycero-3-phosphoethanolamine + H2O -> fatty acid + sn-glycero-3-phosphoethanolamine zwitterion | cytosol | 3.1.1.5 | KAH2046564.1 | -
UF02449_C: artificial | fatty acid -> 0.5665 (9Z)-hexadecenoate + 0.2503 (9Z)-oleate + 0.1533 palmitate + 0.0184 stearate + 0.0115 tetradecanoate | cytosol | - | - | -
UF02340_C: long-chain-fatty-acid---CoA ligase (6.2.1.3) | (9Z)-hexadecenoate + ATP(4-) + coenzyme A(4-) -> (9Z)-palmitoleoyl-CoA + AMP(2-) + diphosphate(3-) | cytosol | 6.2.1.3 | KAH2056631.1 or KAH2042392.1 | -
UF01589_C: palmitoyl-CoA hydrolase (3.1.2.2|3.1.2.20) | (9Z)-palmitoleoyl-CoA + H2O -> (9Z)-hexadecenoate + coenzyme A(4-) + H+ | cytosol | 3.1.2.2, 3.1.2.20 | KAH2053177.1 | -
UF00985_C: Acyl-CoA:cholesterol O-acyltransferase (2.3.1.26) | acyl-CoA + cholesterol + 2 H+ <-> cholesterol ester + coenzyme A(4-) | cytosol | 2.3.1.26 | KAH2056784.1 | -
UF01519_c: cholesterol ester acylhydrolase (3.1.1.13) | cholesterol ester + H2O -> cholesterol + fatty acid | cytosol | - | KAH2059143.1 | -
UF00989_C: Acetyl-CoA:L-homoserine O-acetyltransferase (2.3.1.31) | acetyl-CoA(4-) + L-homoserine zwitterion <-> O-acetyl-L-homoserine zwitterion + coenzyme A(4-) | cytosol | 2.3.1.31 | KAH2039094.1 | -
UF01165_C: O-Acetyl-L-homoserine succinate-lyase (adding cysteine) (2.5.1.48) | O-acetyl-L-homoserine zwitterion + L-cysteine zwitterion -> acetate + L-cystathionine dizwitterion + H+ | cytosol | 2.5.1.48 | KAH2044333.1 | -
UF01497_C: acetyl-CoA transferase (2.8.3.-)_1_1_1_1_1_1_1_1_1_1_0_0_0_0_0 | acetate + myristoyl-CoA(4-) <-> acetyl-CoA(4-) + tetradecanoate | cytosol | 2.8.3.- | - | -
UF00871_C: (2.3.1.-) | acetyl-CoA(4-) + L-lysinium -> N(6)-acetyl-L-lysine + coenzyme A(4-) + H+ | cytosol | 2.3.1.- | - | -
UF01783_C: lysyl oxidase (3.5.1.98) | N(6)-acetyl-L-lysine + H2O <-> acetate + L-lysinium | cytosol | 3.5.1.98 | KAH2057184.1 | -
UF02268_C: Acetate:CoA ligase (AMP-forming) (6.2.1.1) | acetate + ATP(4-) + coenzyme A(4-) -> acetyl-CoA(4-) + AMP(2-) + diphosphate(3-) | cytosol | 6.2.1.1 | KAH2050738.1 | -
UF00995_C: [acyl-carrier-protein] S-acetyltransferase (2.3.1.38) | holo-[acp] + acetyl-CoA(4-) <-> acetyl-[acp] + coenzyme A(4-) + H+ | cytosol | 2.3.1.38, 2.3.1.85, 2.3.1.86, 2.3.1.- | KAH2045257.1 | -
UF01051_C: fatty-acyl-CoA synthase (2.3.1.41|2.3.1.85|2.3.1.86|2.3.1.179|2.3.1.-) | acetyl-[acp] + H+ + malonyl-[acp] -> holo-[acp] + acetoacetyl-[acp] + CO2 | cytosol | 2.3.1.41, 2.3.1.85, 2.3.1.86, 2.3.1.179, 2.3.1.- | KAH2045460.1 | -
UF00997_C: [acyl-carrier-protein] S-acyltransferase (3.1.38|2.3.1.85|2.3.1.86|2.3.1.-) | butyryl-[acp] + coenzyme A(4-) <-> holo-[acp] + butyryl-CoA(4-) | cytosol | 2.3.1.38, 2.3.1.85, 2.3.1.86, 2.3.1.- | KAH2045257.1 | -
UF00999_C: [acyl-carrier-protein] S-acyltransferase (2.3.1.38|2.3.1.39) | coenzyme A(4-) + decanoyl-[acp] <-> holo-[acp] + decanoyl-CoA | cytosol | 2.3.1.38, 2.3.1.85, 2.3.1.86, 2.3.1.- | KAH2045257.1 | -
UF01001_C: [acyl-carrier-protein] S-acyltransferase (2.3.1.38|2.3.1.39) | coenzyme A(4-) + dodecanoyl-[acp] <-> holo-[acp] + dodecanoyl-CoA | cytosol | 2.3.1.38, 2.3.1.85, 2.3.1.86, 2.3.1.- | KAH2045257.1 | -
UF01003_C: [acyl-carrier-protein] S-acyltransferase (2.3.1.38|2.3.1.39) | coenzyme A(4-) + palmitoyl-[acp] <-> holo-[acp] + palmitoyl-CoA(4-) | cytosol | 2.3.1.38, 2.3.1.85, 2.3.1.86, 2.3.1.- | KAH2045257.1 | -
UF01005_C: [acyl-carrier-protein] S-acyltransferase (2.3.1.38|2.3.1.39) | coenzyme A(4-) + hexanoyl-[acp] <-> holo-[acp] + hexanoyl-CoA(4-) | cytosol | 2.3.1.38, 2.3.1.85, 2.3.1.86, 2.3.1.- | KAH2045257.1 | -
UF01007_C: [acyl-carrier-protein] S-acyltransferase (2.3.1.38|2.3.1.39) | coenzyme A(4-) + octanoyl-[acp] <-> holo-[acp] + octanoyl-CoA(4-) | cytosol | 2.3.1.38, 2.3.1.85, 2.3.1.86, 2.3.1.- | KAH2045257.1 | -
UF01009_C: [acyl-carrier-protein] S-acyltransferase (2.3.1.38|2.3.1.39) | coenzyme A(4-) + stearoyl-[acp] <-> holo-[acp] + stearoyl-CoA(4-) | cytosol | 2.3.1.38, 2.3.1.85, 2.3.1.86, 2.3.1.- | KAH2045257.1 | -
UF01011_C: [acyl-carrier-protein] S-acyltransferase (2.3.1.38|2.3.1.39) | coenzyme A(4-) + tetradecanoyl-[acp] <-> holo-[acp] + myristoyl-CoA(4-) | cytosol | 2.3.1.38, 2.3.1.85, 2.3.1.86, 2.3.1.- | KAH2045257.1 | -
UF01013_C: Malonyl-CoA:[acyl-carrier-protein] S-malonyltransferase (2.3.1.39|2.3.1.85|2.3.1.86|2.3.1.-) | holo-[acp] + malonyl-CoA(5-) <-> coenzyme A(4-) + malonyl-[acp] | cytosol | 2.3.1.39, 2.3.1.85, 2.3.1.86, 2.3.1.- | KAH2043399.1 | -
UF01014_C: acetyl-CoA:D-glucosamine-6-phosphate N-acetyltransferase (2.3.1.4) | acetyl-CoA(4-) + alpha-D-glucosamine 6-phosphate <-> N-acetyl-D-glucosamine 6-phosphate + coenzyme A(4-) + H+ | cytosol | 2.3.1.4 | KAH2038142.1 | -
UF01766_C: N-Acetyl-D-glucosamine-6-phosphate amidohydrolase (3.5.1.25) | N-acetyl-D-glucosamine 6-phosphate + H2O -> acetate + alpha-D-glucosamine 6-phosphate | cytosol | 3.5.1.25 | KAH2057930.1 | -
UF01816_C: D-glucosamine-6-phosphate aminohydrolase (ketol isomerizing) (3.5.99.6) | alpha-D-glucosamine 6-phosphate + H2O -> beta-D-fructofuranose 6-phosphate(2-) + ammonium | cytosol | 3.5.99.6 | KAH2057933.1 | -
UF00864_C: D-Fructose 6-phosphate:D-glyceraldehyde-3-phosphate glycolaldehyde transferase (2.2.1.1) | D-erythrose 4-phosphate(2-) + D-xylulose 5-phosphate <-> beta-D-fructofuranose 6-phosphate(2-) + D-glyceraldehyde 3-phosphate(2-) | cytosol | 2.2.1.1 | KAH2057374.1 | -
UF00865_C: sedoheptulose-7-phosphate:D-glyceraldehyde-3-phosphate glyceronetransferase (2.2.1.2) | D-glyceraldehyde 3-phosphate(2-) + sedoheptulose 7-phosphate(2-) <-> D-erythrose 4-phosphate(2-) + beta-D-fructofuranose 6-phosphate(2-) | cytosol | 2.2.1.2 | KAH2048810.1 | -
UF01169_C: Phosphoenolpyruvate:D-erythrose-4-phosphate C-(1-carboxyvinyl)transferase (phosphate hydrolysing. 2-carboxy-2-oxoethyl-forming) (2.5.1.54) | D-erythrose 4-phosphate(2-) + H2O + phosphonatoenolpyruvate -> 2-dehydro-3-deoxy-D-arabino-heptonate 7-phosphate + phosphate | cytosol | 2.5.1.54 | KAH2059175.1 or KAH2054069.1 | -
UF02125_C: 2-Dehydro-3-deoxy-D-arabino-heptonate 7-phosphate phosphate-lyase (cyclyzing) (4.2.3.4) | 2-dehydro-3-deoxy-D-arabino-heptonate 7-phosphate -> 3-dehydroquinate + phosphate | cytosol | 4.2.3.4 | KAH2057351.1 | -
UF00089_C: L-quinate:NAD+ 3-oxidoreductase (1.1.1.24|1.1.1.282) | NAD(1-) + (-)-quinate <-> 3-dehydroquinate + H+ + NADH(2-) | cytosol | 1.1.1.24, 1.1.1.282 | KAH2054041.1 | -
UF01965_C: 3-Dehydroquinate hydro-lyase (4.2.1.10) | 3-dehydroquinate -> 3-dehydroshikimate + H2O | cytosol | 4.2.1.10 | KAH2057351.1 | -
UF00091_C: Shikimate:NADP+ 3-oxidoreductase (1.1.1.25|1.1.1.282) | 3-dehydroshikimate + 2 H+ + NADPH(4-) -> NADP(3-) + shikimate | cytosol | 1.1.1.25, 1.1.1.282 | KAH2057351.1 | -
UF00252_C: 6-phospho-D-gluconate:NADP+ 2-oxidoreductase (decarboxylating) (1.1.1.44|1.1.1.351) | 6-phosphonatooxy-D-gluconate + NADP(3-) -> CO2 + NADPH(4-) + D-ribulose 5-phosphate | cytosol | 1.1.1.44, 1.1.1.351 | KAH2041400.1 or KAH2049856.1 | -
UF00026_C: 3-oxoacyl-[acyl-carrier-protein] reductase (1.1.1.100) | 3-oxo-decanoyl-[acp] + H+ + NADPH(4-) -> (R)-3-hydroxy-decanoyl-[acp] + NADP(3-) | cytosol | 1.1.1.100 | KAH2051486.1 | -
UF01996_C: enoyl-CoA hydratase (4.2.1.-|2.3.1.-) | (R)-3-hydroxy-decanoyl-[acp] + 2 H+ -> (2E)-decenoyl-[acp] + H2O | cytosol | 4.2.1.-, 2.3.1.- | - | -
UF00568_C: enoyl-[acyl-carrier-protein] reductase (NADPH) (1.3.1.10|1.3.1.39|1.3.1.104) | (2E)-decenoyl-[acp] + NADPH(4-) -> decanoyl-[acp] + H+ + NADP(3-) | cytosol | 1.3.1.10, 1.3.1.39, 1.3.1.104 | - | -
UF01018_C: Decanoyl-[acyl-carrier protein]:malonyl-[acyl-carrier-protein] C-acyltransferase (decarboxylating) (2.3.1.41) | decanoyl-[acp] + malonyl-[acp] -> 3-oxo-dodecanoyl-[acp] + holo-[acp] + CO2 + H+ | cytosol | 2.3.1.41, 2.3.1.85, 2.3.1.86, 2.3.1.179, 2.3.1.- | KAH2045460.1 | -
UF00028_C: 3-oxoacyl-[acyl-carrier-protein] reductase (1.1.1.100) | 3-oxo-dodecanoyl-[acp] + NADPH(4-) -> (R)-3-hydroxy-dodecanoyl-[acp] + 2 H+ + NADP(3-) | cytosol | 1.1.1.100 | KAH2051486.1 | -
UF01998_C: enoyl-CoA hydratase (4.2.1.-|2.3.1.-) | (R)-3-hydroxy-dodecanoyl-[acp] + 2 H+ -> (2E)-dodecenoyl-[acp] + H2O | cytosol | 4.2.1.-, 2.3.1.- | - | -
UF00569_C: enoyl-[acyl-carrier-protein] reductase (NADPH) (1.3.1.10|1.3.1.39|1.3.1.104) | (2E)-dodecenoyl-[acp] + NADPH(4-) -> dodecanoyl-[acp] + H+ + NADP(3-) | cytosol | 1.3.1.10, 1.3.1.39, 1.3.1.104 | - | -
UF01020_C: dodecanoyl-[acyl-carrier-protein]:malonyl-[acyl-carrier-protein] C-acyltransferase (decarboxylating) (2.3.1.41) | dodecanoyl-[acp] + malonyl-[acp] -> 3-oxo-tetradecanoyl-[acp] + holo-[acp] + CO2 + 3 H+ | cytosol | 2.3.1.41, 2.3.1.85, 2.3.1.86, 2.3.1.179, 2.3.1.- | KAH2045460.1 | -
UF00036_C: 3-oxoacyl-[acyl-carrier-protein] reductase (1.1.1.100) | 3-oxo-tetradecanoyl-[acp] + NADPH(4-) -> (R)-3-hydroxy-tetradecanoyl-[acp] + H+ + NADP(3-) | cytosol | 1.1.1.100 | KAH2051486.1 | -
UF02006_C: enoyl-CoA hydratase (4.2.1.-|2.3.1.-) | (R)-3-hydroxy-tetradecanoyl-[acp] + 4 H+ -> H2O + (2E)-tetradecenoyl-[acp] | cytosol | 4.2.1.-, 2.3.1.- | - | -
UF00572_C: enoyl-[acyl-carrier-protein] reductase (NADPH) (1.3.1.10|1.3.1.39|1.3.1.104) | NADPH(4-) + (2E)-tetradecenoyl-[acp] -> H+ + NADP(3-) + tetradecanoyl-[acp] | cytosol | 1.3.1.10, 1.3.1.39, 1.3.1.104 | - | -
UF00256_C: D-glucose-6-phosphate:NADP+ 1-oxoreductase (1.1.1.49|1.1.1.363) | alpha-D-glucose 6-phosphate(2-) + NADP(3-) -> 6-O-phosphonato-D-glucono-1,5-lactone(2-) + H+ + NADPH(4-) | cytosol | 1.1.1.49, 1.1.1.363 | KAH2051752.1 | -
UF01531_C: 6-Phospho-D-glucono-1.5-lactone lactonohydrolase (3.1.1.31) | 6-O-phosphonato-D-glucono-1,5-lactone(2-) + H2O -> 6-phosphonatooxy-D-gluconate + H+ | cytosol | 3.1.1.31 | KAH2058063.1 | -
UF00131_C: 6-phospho-D-gluconate:NAD+ 2-oxidoreductase (decarboxylating) (1.1.1.343) | 6-phosphonatooxy-D-gluconate + NAD(1-) -> CO2 + NADH(2-) + D-ribulose 5-phosphate | cytosol | 1.1.1.343 | KAH2041400.1 or KAH2049856.1 | -
UF00022_C: ethanol:NAD+ oxidoreductase (1.1.1.1|1.1.1.71) | acetaldehyde + H+ + NADH(2-) <-> ethanol + NAD(1-) | cytosol | 1.1.1.1, 1.1.1.71 | KAH2051106.1 or KAH2049245.1 or KAH2049642.1 | -
UF00077_C: IMP:NAD+ oxidoreductase (1.1.1.205) | H2O + IMP(2-) + NAD(1-) -> H+ + NADH(2-) + 5'-xanthylate(2-) | cytosol | 1.1.1.205 | KAH2045972.1 | -
UF00058_C: D-Glucitol:NAD+ 2-oxidoreductase (1.1.1.14|1.1.1.15) | D-fructose + H+ + NADH(2-) -> NAD(1-) + D-sorbitol | cytosol | 1.1.1.14, 1.1.1.15 | KAH2058607.1 or KAH2046004.1 or KAH2053252.1 or KAH2044636.1 | -
UF00087_C: L-histidinol:NAD+ oxidoreductase (1.1.1.23) | H2O + L-histidinol(1+) + 2 NAD(1-) -> 3 H+ + L-histidine zwitterion + 2 NADH(2-) | cytosol | 1.1.1.23 | KAH2053235.1 | -
UF02257_C: L-Histidine:tRNA(His) ligase (AMP-forming) (6.1.1.21) | ATP(4-) + L-histidine zwitterion + TRNA(His) -> AMP(2-) + His-tRNA(His) + diphosphate(3-) | cytosol | 6.1.1.21 | KAH2045618.1 | -
UF01424_C: ATP:AMP phosphotransferase (2.7.4.3) | AMP(2-) + ATP(4-) -> 2 ADP(3-) | cytosol | 2.7.4.3 | KAH2043221.1 or KAH2058107.1 | -
UF01446_C: ATP:dUMP phosphotransferase (2.7.4.4|2.7.4.9) | ATP(4-) + dUMP(2-) <-> ADP(3-) + dUDP(3-) | cytosol | 2.7.4.4, 2.7.4.9 | KAH2048275.1 | -
UF01448_C: ATP:GDP phosphotransferase (2.7.4.6) | ATP(4-) + GDP(3-) <-> ADP(3-) + GTP(4-) | cytosol | 2.7.4.6 | KAH2048272.1 | -
UF01450_C: ATP:UDP phosphotransferase (2.7.4.6) | ATP(4-) + UDP(3-) <-> ADP(3-) + UTP(4-) | cytosol | 2.7.4.6 | KAH2048272.1 | -
UF01451_C: ATP:CDP phosphotransferase (2.7.4.6) | ATP(4-) + CDP(3-) <-> ADP(3-) + CTP(4-) | cytosol | 2.7.4.6 | KAH2048272.1 | -
UF01452_C: ATP:dTDP phosphotransferase (2.7.4.6) | ATP(4-) + dTDP(3-) <-> ADP(3-) + dTTP(4-) | cytosol | 2.7.4.6 | KAH2048272.1 | -
UF01453_C: ATP:dGDP phosphotransferase (2.7.4.6) | ATP(4-) + dGDP(3-) <-> ADP(3-) + dGTP(4-) | cytosol | 2.7.4.6 | KAH2048272.1 | -
UF01454_C: ATP:dUDP phosphotransferase (2.7.4.6) | ATP(4-) + dUDP(3-) <-> ADP(3-) + dUTP(4-) | cytosol | 2.7.4.6 | KAH2048272.1 | -
UF01455_C: ATP:dCDP phosphotransferase (2.7.4.6) | ATP(4-) + dCDP(3-) <-> ADP(3-) + dCTP(4-) | cytosol | 2.7.4.6 | KAH2048272.1 | -
UF01457_C: ATP:IDP phosphotransferase (2.7.4.6) | ATP(4-) + IDP(3-) <-> ADP(3-) + ITP(4-) | cytosol | 2.7.4.6 | KAH2048272.1 | -
UF01461_C: ATP:dTMP phosphotransferase (2.7.4.9|2.7.4.12) | ATP(4-) + dTMP(2-) <-> ADP(3-) + dTDP(3-) | cytosol | 2.7.4.9, 2.7.4.12 | KAH2048275.1 | -
UF01839_C: ADP phosphohydrolase (3.6.1.5) | ADP(3-) + H2O -> AMP(2-) + H+ + phosphate | cytosol | 3.6.1.5 | KAH2054863.1 | -
UF01644_C: 5'-nucleotidase | AMP(2-) + H2O -> adenosine + phosphate | cytosol | 3.1.3.5, 3.1.3.99 | KAH2040815.1 | -
UF01115_C: purine-nucleoside phosphorylase (2.4.2.1) | adenosine + phosphate <-> adenine + alpha-D-ribose 1-phosphate(2-) | cytosol | 2.4.2.1 | KAH2049440.1 | -
UF01134_C: AMP:diphosphate phospho-D-ribosyltransferase (2.4.2.7|2.4.2.8) | adenine + 5-O-phosphonato-alpha-D-ribofuranosyl diphosphate(5-) -> AMP(2-) + diphosphate(3-) | cytosol | 2.4.2.7, 2.4.2.8 | KAH2038020.1 | -
UF01807_C: AMP aminohydrolase (3.5.4.6|3.5.4.17) | AMP(2-) + H2O + H+ -> IMP(2-) + ammonium | cytosol | 3.5.4.6, 3.5.4.17 | KAH2037161.1 | -
UF01645_C: inosine 5'-monophosphate phosphohydrolase (3.1.3.5) | H2O + IMP(2-) -> inosine + phosphate | cytosol | 3.1.3.5, 3.1.3.99 | KAH2040815.1 | -
UF01794_C: IMP 1,2-hydrolase (decyclizing) (2.1.2.3|3.5.4.10) | 5-formamido-1-(5-phospho-D-ribosyl)imidazole-4-carboxamide(2-) <-> H2O + IMP(2-) | cytosol | 3.5.4.10 | KAH2059070.1 | -
UF02379_C: IMP:L-aspartate ligase (GDP-forming) (6.3.4.4) | L-aspartate + GTP(4-) + IMP(2-) -> N(6)-(1,2-dicarboxylatoethyl)-AMP(4-) + GDP(3-) + 2 H+ + phosphate | cytosol | 6.3.4.4 | KAH2044516.1 | -
UF02137_C: N6-(1.2-dicarboxyethyl)AMP AMP-lyase (fumarate-forming) (4.3.2.2) | N(6)-(1,2-dicarboxylatoethyl)-AMP(4-) <-> AMP(2-) + fumarate(2-) | cytosol | 4.3.2.2 | KAH2056165.1 | -
UF00717_C: (S)-dihydroorotate:quinone oxidoreductase (1.3.98.1) | (S)-dihydroorotate + fumarate(2-) -> orotate + succinate(2-) | cytosol | 1.3.98.1 | KAH2047993.1 | -
UF01123_C: Orotidine-5'-phosphate:diphosphate phospho-D-ribosyl-transferase (2.4.2.10) | orotate + 5-O-phosphonato-alpha-D-ribofuranosyl diphosphate(5-) <-> orotidine 5'-phosphate(3-) + diphosphate(3-) | cytosol | 2.4.2.10 | KAH2046391.1 | -
UF01887_C: orotidine-5'-phosphate carboxy-lyase (UMP-forming) (4.1.1.23) | H+ + orotidine 5'-phosphate(3-) -> CO2 + UMP(2-) | cytosol | 4.1.1.23 | KAH2046391.1 | -
UF01365_C: dUTP:uridine 5'-phosphotransferase (2.7.1.48) | dUTP(4-) + uridine <-> dUDP(3-) + H+ + UMP(2-) | cytosol | 2.7.1.48 | KAH2045489.1 | -
UF01413_C: UMP/CMP kinase (2.7.4.14|2.7.4.4) | ATP(4-) + UMP(2-) -> ADP(3-) + UDP(3-) | cytosol | 2.7.4.14, 2.7.4.4 | KAH2048259.1 | -
UF00458_C: 2'-Deoxyuridine 5'-diphosphate:oxidized-thioredoxin 2'-oxidoreductase (1.17.4.1) | reduced thioredoxin + UDP(3-) -> dUDP(3-) + H2O + oxidized thioredoxin | cytosol | 1.17.4.1 | KAH2058974.1 | -
UF00813_C: NADPH:oxidized-thioredoxin oxidoreductase (1.8.1.9) | H+ + NADPH(4-) + oxidized thioredoxin -> NADP(3-) + reduced thioredoxin | cytosol | 1.8.1.9 | KAH2045612.1 | -
UF00447_C: ergosta-5,7,24(28)-trien-3beta-ol,NADPH:oxygen oxidoreductase (22,23-dehydrogenating) (1.14.19.41) | 5,7,24(28)-ergostatrienol + H+ + NADPH(4-) + dioxygen <-> ergosta-5,7,22,24(28)-tetraen-3beta-ol + 2 H2O + NADP(3-) | cytosol | 1.14.19.41 | KAH2044059.1 | -
UF00603_c: ergosterol:NADP+ Delta24(24(1))-oxidoreductase (1.3.1.71) | ergosta-5,7,22,24(28)-tetraen-3beta-ol + H+ + NADPH(4-) -> ergosterol + NADP(3-) | cytosol | - | KAH2056680.1 | -
UF00982_c: sterol O-acyltransferase (2.3.1.26) | acyl-CoA + ergosterol + 2 H+ -> coenzyme A(4-) + ergosterol ester | cytosol | - | KAH2056784.1 | -
UF01044_C: Acetyl-CoA:carnitine O-acetyltransferase (2.3.1.7) | acetyl-CoA(4-) + L-carnitine <-> O-acetyl-L-carnitine + coenzyme A(4-) | cytosol | 2.3.1.7 | KAH2057488.1 | -
UF01058_C: acetyl-CoA:acetyl-CoA C-acetyltransferase (2.3.1.9) | 2 acetyl-CoA(4-) <-> acetoacetyl-CoA(4-) + coenzyme A(4-) | cytosol | 2.3.1.9 | KAH2055990.1 | -
UF01063_C: acetyl-CoA:acetoacetyl-CoA C-acetyltransferase (thioester-hydrolysing. carboxymethyl-forming) (2.3.3.10) | acetoacetyl-CoA(4-) + acetyl-CoA(4-) + H2O -> (S)-3-hydroxy-3-methylglutaryl-CoA + coenzyme A(4-) + H+ | cytosol | 2.3.3.10 | KAH2051496.1 or KAH2040632.1 | -
UF00130_C: (R)-Mevalonate:NADP+ oxidoreductase (CoA acylating) (1.1.1.34) | (S)-3-hydroxy-3-methylglutaryl-CoA + 2 H+ + 2 NADPH(4-) -> coenzyme A(4-) + (R)-mevalonate + 2 NADP(3-) | cytosol | 1.1.1.34 | KAH2045965.1 | -
UF01071_C: acetyl-CoA:oxaloacetate C-acetyltransferase [(pro-S)-carboxymethyl-forming. ADP-phosphorylating] (2.3.3.8) | ATP(4-) + citrate(3-) + coenzyme A(4-) -> acetyl-CoA(4-) + ADP(3-) + oxaloacetate(2-) + phosphate | cytosol | 2.3.3.8 | KAH2050607.1 | -
UF01066_C: acetyl-CoA:3-methyl-2-oxobutanoate C-acetyltransferase (thioester-hydrolysing. carboxymethyl-forming);3-Carboxy-3-hydroxy-4-methylpentanoate 3-methyl-2-oxobutanoate-lyase (CoA-acetylating) (2.3.3.13) | 3-methyl-2-oxobutanoate + acetyl-CoA(4-) + H2O -> 3-carboxy-3-hydroxy-4-methylpentanoate + coenzyme A(4-) | cytosol | 2.3.3.13 | KAH2053193.1 | -
UF02097_C: 2-Isopropylmalate hydro-lyase (4.2.1.33) | 3-carboxy-3-hydroxy-4-methylpentanoate <-> 2-isopropylmaleate(2-) + H2O + H+ | cytosol | 4.2.1.33 | KAH2040789.1 | -
UF02096_C: (2R,3S)-3-isopropylmalate hydro-lyase (2-isopropylmaleate-forming) (4.2.1.33) | 2-isopropylmaleate(2-) + H2O <-> 3-carboxy-2-hydroxy-4-methylpentanoate | cytosol | 4.2.1.33 | KAH2040789.1 | -
UF00270_C: (2R,3S)-3-isopropylmalate:NAD+ oxidoreductase (1.1.1.85) | 3-carboxy-2-hydroxy-4-methylpentanoate + NAD(1-) -> 3-carboxy-4-methyl-2-oxopentanoate + H+ + NADH(2-) | cytosol | 1.1.1.85 | KAH2057534.1 or KAH2044666.1 | -
UF02908_C: spontaneous | 3-carboxy-4-methyl-2-oxopentanoate + H+ -> 4-methyl-2-oxopentanoate + CO2 | cytosol | - | - | -
UF01231_c: L-Leucine:2-oxoglutarate aminotransferase (2.6.1.6|2.6.1.42|2.6.1.67) | 4-methyl-2-oxopentanoate + L-glutamate <-> 2-oxoglutarate + L-leucine zwitterion | cytosol | - | KAH2041115.1 or KAH2043430.1 or KAH2037231.1 | -
UF01198_C: L-Phenylalanine:2-oxoglutarate aminotransferase (2.6.1.1|2.6.1.5|2.6.1.9|2.6.1.57) | L-glutamate + keto-phenylpyruvate <-> 2-oxoglutarate + L-phenylalanine zwitterion | cytosol | 2.6.1.1, 2.6.1.5, 2.6.1.9, 2.6.1.57 | KAH2037163.1 or KAH2046983.1 | -
UF01199_C: L-tyrosine:2-oxoglutarate aminotransferase (2.6.1.1|2.6.1.5|2.6.1.9|2.6.1.57) | 3-(4-hydroxyphenyl)pyruvate + L-glutamate <-> 2-oxoglutarate + L-tyrosine zwitterion | cytosol | 2.6.1.1, 2.6.1.5, 2.6.1.9, 2.6.1.57 | KAH2037163.1 or KAH2046983.1 | -
UF01203_C: L-Ornithine:2-oxo-acid aminotransferase (2.6.1.13) | 2-oxoglutarate + L-ornithinium(1+) -> L-glutamic 5-semialdehyde zwitterion + L-glutamate | cytosol | 2.6.1.13 | KAH2042678.1 | -
UF02906_C: spontaneous reaction | L-glutamic 5-semialdehyde zwitterion <-> (S)-1-pyrroline-5-carboxylate + H2O + H+ | cytosol | - | - | -
UF00763_C: L-Proline:NADP+ 5-oxidoreductase (1.5.1.2) | (S)-1-pyrroline-5-carboxylate + 2 H+ + NADPH(4-) -> NADP(3-) + L-proline zwitterion | cytosol | 1.5.1.2 | KAH2041887.1 | -
UF00503_C: Acetaldehyde:NADP+ oxidoreductase(1.2.1.4|1.2.1.5|1.2.1.-) | acetaldehyde + H2O + NADP(3-) -> acetate + 2 H+ + NADPH(4-) | cytosol | 1.2.1.4, 1.2.1.5, 1.2.1.- | KAH2050045.1 or KAH2056004.1 or KAH2045207.1 or KAH2054649.1 or KAH2059157.1 | -
UF00031_C: 3-oxoacyl-[acyl-carrier-protein] reductase (1.1.1.100) | 3-oxo-hexadecanoyl-[acp] + NADPH(4-) -> (R)-3-hydroxy-palmitoyl-[acp] + 3 H+ + NADP(3-) | cytosol | 1.1.1.100 | KAH2051486.1 | -
UF02001_C: enoyl-CoA hydratase (4.2.1.-|2.3.1.-) | (R)-3-hydroxy-palmitoyl-[acp] + 2 H+ -> H2O + (2E)-hexadecenoyl-[acp] | cytosol | 4.2.1.-, 2.3.1.- | - | -
UF00570_C: enoyl-[acyl-carrier-protein] reductase (NADPH) (1.3.1.10|1.3.1.39|1.3.1.104) | (2E)-hexadecenoyl-[acp] + NADPH(4-) -> H+ + palmitoyl-[acp] + NADP(3-) | cytosol | 1.3.1.10, 1.3.1.39, 1.3.1.104 | - | -
UF01023_C: beta-ketoacyl synthetase (2.3.1.41) | palmitoyl-[acp] + malonyl-[acp] -> 3-oxo-stearoyl-[acp] + holo-[acp] + CO2 + H+ | cytosol | 2.3.1.41, 2.3.1.85, 2.3.1.86, 2.3.1.179, 2.3.1.- | KAH2045460.1 | -
UF00034_C: 3-oxoacyl-[acyl-carrier-protein] reductase (1.1.1.100) | 3-oxo-stearoyl-[acp] + NADPH(4-) -> (R)-3-hydroxy-stearoyl-[acp] + H+ + NADP(3-) | cytosol | 1.1.1.100 | KAH2051486.1 | -
UF02004_C: enoyl-CoA hydratase (4.2.1.-|2.3.1.-) | (R)-3-hydroxy-stearoyl-[acp] + 2 H+ -> H2O + (2E)-octadecenoyl-[acp] | cytosol | 4.2.1.-, 2.3.1.- | - | -
UF00571_C: enoyl-[acyl-carrier-protein] reductase (NADPH) (1.3.1.10|1.3.1.39|1.3.1.104) | NADPH(4-) + (2E)-octadecenoyl-[acp] -> H+ + NADP(3-) + stearoyl-[acp] | cytosol | 1.3.1.10, 1.3.1.39, 1.3.1.104 | - | -
UF00578_C: Prephenate:NADP+ oxidoreductase(decarboxylating) (1.3.1.13) | NADP(3-) + (1s,4s)-prephenate(2-) -> 3-(4-hydroxyphenyl)pyruvate + CO2 + NADPH(4-) | cytosol | 1.3.1.13 | KAH2037228.1 | -
UF00323_C: 4-Hydroxyphenylpyruvate:oxygen oxidoreductase (hydroxylating.decarboxylating) (1.13.11.27) | 3-(4-hydroxyphenyl)pyruvate + dioxygen -> CO2 + homogentisate | cytosol | 1.13.11.27 | KAH2047002.1 or KAH2045287.1 | -
UF00328_C: Homogentisate:oxygen 1.2-oxidoreductase (decyclizing) (1.13.11.5) | homogentisate + dioxygen -> 4-maleylacetoacetate + H+ | cytosol | 1.13.11.5 | KAH2039620.1 | -
UF02162_C: 4-Maleylacetoacetate cis-trans-isomerase (5.2.1.2) | 4-maleylacetoacetate -> 4-fumarylacetoacetate(2-) | cytosol | 5.2.1.2 | KAH2045291.1 | -
UF01865_C: 4-fumarylacetoacetate fumarylhydrolase (3.7.1.2) | 4-fumarylacetoacetate(2-) + H2O -> acetoacetate + fumarate(2-) + H+ | cytosol | 3.7.1.2 | KAH2045290.1 or KAH2042105.1 | -
UF02278_c: Acetoacetate:CoA ligase (AMP-forming) (6.2.1.16) | acetoacetate + ATP(4-) + coenzyme A(4-) -> acetoacetyl-CoA(4-) + AMP(2-) + diphosphate(3-) | cytosol | - | KAH2057866.1 or KAH2054014.1 | -
UF01476_C: ATP:sulfate adenylyltransferase (2.7.7.4) | ATP(4-) + H+ + sulfate <-> 5'-adenylyl sulfate(2-) + diphosphate(3-) | cytosol | 2.7.7.4 | KAH2050381.1 | -
UF01322_C: ATP:adenylylsulfate 3'-phosphotransferase (2.7.1.25) | 5'-adenylyl sulfate(2-) + ATP(4-) -> ADP(3-) + H+ + 3'-phosphonato-5'-adenylyl sulfate(4-) | cytosol | 2.7.1.25 | KAH2058628.1 | -
UF00814_C: adenosine 3'.5'-bisphosphate.sulfite:oxidized-thioredoxin oxidoreductase (3'-phosphoadenosine-5'-phosphosulfate -forming) (1.8.4.8) | 3'-phosphonato-5'-adenylyl sulfate(4-) + reduced thioredoxin -> 2 H+ + adenosine 3',5'-bismonophosphate(4-) + sulfite + oxidized thioredoxin | cytosol | 1.8.4.8 | KAH2050382.1 | -
UF01665_C: adenosine-3'.5'-bisphosphate 3'-phosphohydrolase (3.1.3.7) | H2O + adenosine 3',5'-bismonophosphate(4-) -> AMP(2-) + phosphate | cytosol | 3.1.3.7 | KAH2039862.1 or KAH2052098.1 | -
UF00809_C: hydrogen-sulfide:NADP+ oxidoreductase (1.8.1.2) | 5 H+ + 3 NADPH(4-) + sulfite -> 3 H2O + hydrogen sulfide + 3 NADP(3-) | cytosol | 1.8.1.2 | KAH2052339.1 | -
UF01168_C: O-acetyl-L-homoserine:hydrogen sulfide S-(3-amino-3-carboxypropyl)transferase (2.5.1.49) | O-acetyl-L-homoserine zwitterion + hydrogen sulfide -> acetate + H+ + L-homocysteine zwitterion | cytosol | 2.5.1.49 | KAH2042389.1 | -
UF00824_C: S-Adenosyl-L-methionine:L-homocysteine S-methyltransferase (2.1.1.10) | S-adenosyl-L-methionine zwitterion + L-homocysteine zwitterion -> S-adenosyl-L-homocysteine zwitterion + 2 H+ + L-methionine zwitterion | cytosol | 2.1.1.10 | KAH2057226.1 | -
UF00832_C: S-adenosyl-L-methionine:phosphatidyl-N-methylethanolamine N-methyltransferase (2.1.1.16|2.1.1.71) | S-adenosyl-L-methionine zwitterion + phosphatidyl-N-methylethanolamine <-> S-adenosyl-L-homocysteine zwitterion + 2 H+ + phosphatidyl-N,N-dimethylethanolamine | cytosol | 2.1.1.16, 2.1.1.71 | KAH2058789.1 | -
UF00833_C: S-adenosyl-L-methionine:phosphatidyl-N-dimethylethanolamine N-methyltransferase (2.1.1.16|2.1.1.71) | S-adenosyl-L-methionine zwitterion + phosphatidyl-N,N-dimethylethanolamine <-> S-adenosyl-L-homocysteine zwitterion + H+ + 1,2-diacyl-sn-glycero-3-phosphocholine | cytosol | 2.1.1.16, 2.1.1.71 | KAH2058789.1 | -
UF00835_C: S-adenosyl-L-methionine:phosphatidylethanolamine N-methyltransferase (2.1.1.17) | S-adenosyl-L-methionine zwitterion + phosphatidylethanolamine zwitterion <-> S-adenosyl-L-homocysteine zwitterion + 2 H+ + phosphatidyl-N-methylethanolamine | cytosol | 2.1.1.17 | KAH2052378.1 | -
UF00844_C: S-adenosyl-L-methionine:catechol O-methyltransferase (2.1.1.6) | S-adenosyl-L-methionine zwitterion + Catechol <-> S-adenosyl-L-homocysteine zwitterion + guaiacol + 2 H+ | cytosol | 2.1.1.6 | KAH2048639.1 or KAH2040087.1 | -
UF01748_C: S-Adenosyl-L-homocysteine hydrolase (3.3.1.1) | S-adenosyl-L-homocysteine zwitterion + H2O + H+ <-> adenosine + L-homocysteine zwitterion | cytosol | 3.3.1.1 | KAH2058691.1 | -
UF01803_C: Adenosine aminohydrolase (3.5.4.4) | adenosine + H2O + H+ -> inosine + ammonium | cytosol | 3.5.4.4 | KAH2057570.1 or KAH2052680.1 | -
UF00828_C: 5-Methyltetrahydrofolate:L-homocysteine S-methyltransferase (2.1.1.13) | L-methionine zwitterion + (6S)-5,6,7,8-tetrahydrofolate <-> 5-methyltetrahydrofolate(2-) + L-homocysteine zwitterion | cytosol | 2.1.1.13 | - | -
UF00765_C: 5-methyltetrahydrofolate:NAD+ oxidoreductase (1.5.1.20) | 5-methyltetrahydrofolate(2-) + NAD(1-) <-> H+ + (6R)-5,10-methylenetetrahydrofolate(2-) + NADH(2-) | cytosol | 1.5.1.20 | KAH2048273.1 | -
UF00759_C: glycine cleavage system (1.4.4.2|1.8.1.4|2.1.2.10) | glycine zwitterion + NAD(1-) + (6S)-5,6,7,8-tetrahydrofolate <-> CO2 + (6R)-5,10-methylenetetrahydrofolate(2-) + NADH(2-) + ammonium | cytosol | 1.4.4.2, 1.8.1.4, 2.1.2.10 | KAH2045019.1 | -
UF00762_C: 5.10-methylenetetrahydrofolate:NAD+ oxidoreductase (1.5.1.15) | (6R)-5,10-methylenetetrahydrofolate(2-) + NAD(1-) <-> (6R)-5,10-methenyltetrahydrofolate + NADH(2-) | cytosol | 1.5.1.15 | KAH2057815.1 | -
UF00776_C: 5.10-methylenetetrahydrofolate:NADP+ oxidoreductase (1.5.1.5) | (6R)-5,10-methenyltetrahydrofolate + NADPH(4-) -> (6R)-5,10-methylenetetrahydrofolate(2-) + NADP(3-) | cytosol | 1.5.1.5 | KAH2051735.1 | -
UF00766_C: 5-methyltetrahydrofolate:NADP+ oxidoreductase (1.5.1.20) | H+ + (6R)-5,10-methylenetetrahydrofolate(2-) + NADPH(4-) -> 5-methyltetrahydrofolate(2-) + NADP(3-) | cytosol | 1.5.1.20 | KAH2048273.1 | -
UF00259_C: Pyridoxine:NADP+ 4-oxidoreductase (1.1.1.65) | NADP(3-) + pyridoxine -> H+ + NADPH(4-) + pyridoxal | cytosol | 1.1.1.65 | KAH2058679.1 or KAH2044646.1 | -
UF00037_C: 3-oxoacyl-[acyl-carrier-protein] reductase (1.1.1.100) | 3-oxo-hexanoyl-[acp] + H+ + NADPH(4-) -> (R)-3-hydroxy-hexanoyl-[acp] + NADP(3-) | cytosol | 1.1.1.100 | KAH2051486.1 | -
UF02102_C: 3-hydroxyacyl-[acyl-carrier-protein] dehydratase (4.2.1.59) | (R)-3-hydroxy-hexanoyl-[acp] + 2 H+ -> H2O + (2E)-hexenoyl-[acp] | cytosol | 2.3.1.86, 4.2.1.59 | KAH2045257.1 | -
UF00574_C: enoyl-[acyl-carrier-protein] reductase (NADPH) (1.3.1.10|1.3.1.39|1.3.1.104) | (2E)-hexenoyl-[acp] + NADPH(4-) -> H+ + hexanoyl-[acp] + NADP(3-) | cytosol | 1.3.1.10, 1.3.1.39, 1.3.1.104 | - | -
UF01028_C: beta-ketoacyl synthetase (2.3.1.41) | H+ + hexanoyl-[acp] + malonyl-[acp] -> 3-oxo-octanoyl-[acp] + holo-[acp] + CO2 | cytosol | 2.3.1.41, 2.3.1.85, 2.3.1.86, 2.3.1.179, 2.3.1.- | KAH2045460.1 | -
UF00038_C: 3-oxoacyl-[acyl-carrier-protein] reductase (1.1.1.100) | 3-oxo-octanoyl-[acp] + H+ + NADPH(4-) -> (R)-3-hydroxy-octanoyl-[acp] + NADP(3-) | cytosol | 1.1.1.100 | KAH2051486.1 | -
UF02103_C: 3-hydroxyacyl-[acyl-carrier-protein] dehydratase (4.2.1.59) | (R)-3-hydroxy-octanoyl-[acp] + 2 H+ -> H2O + (2E)-octenoyl-[acp] | cytosol | 2.3.1.86, 4.2.1.59 | KAH2045257.1 | -